Nucleotides and nucleic acids in an organism or community that the file does not name
Subsystem of NT5001 (franciscozorrilla/melanie_screen_GEMs), a genome-scale metabolic model of an organism or community that the file does not name. It holds 4 reactions and 1 gene.
The model file names no subsystems; reactions are grouped by the subsystem or pathway that their identifiers have in BiGG, VMH, KEGG or MetaCyc, so a group may be only a fragment of its pathway.

reaction | equation | compartment | EC | gene rule | PMID
3  nucleotidase  3  AMP | H2O + 3'-AMP -> Adenosine + Phosphate | cytosol | 3.1.3.6 | NZ_AP025240_1_2730 | -
3  nucleotidase  3  UMP | H2O + 3'-UMP -> Phosphate + Uridine | cytosol | 3.1.3.6 | NZ_AP025240_1_2730 | -
3  nucleotidase  3  cMP | H2O + 3'-cmp -> Cytidine + Phosphate | cytosol | 3.1.3.6 | NZ_AP025240_1_2730 | -
3  nucleotidase  guanosine 3  phosphate | H2O + 3'-GMP -> Guanosine + Phosphate | cytosol | 3.1.3.6 | NZ_AP025240_1_2730 | -